One subsystem of Pseudomonas_aeruginosa_SPT18_SEED_model (liaochen1988/Source_code_for_Pseudomonas_Metabolomics_Paper), a genome-scale metabolic model of Pseudomonas aeruginosa: 3 reactions and 5 genes.
The model file names no subsystems; reactions are grouped by the subsystem or pathway that their identifiers have in BiGG, VMH, KEGG or MetaCyc, so a group may be only a fragment of its pathway.

1. rxn07680, EC 1.1.1.211, 1.1.1.35
   NAD + 3-Hydroxy-OPC8-CoA <=> NADH + H+ + 3-Oxo-OPC8-CoA  (cytosol_0)
   Genes: fig|287.6646.peg.4106 or fig|287.6646.peg.3993 or fig|287.6646.peg.6189 or fig|287.6646.peg.2976 or fig|287.6646.peg.2132

2. rxn07688, EC 1.1.1.211, 1.1.1.35
   NAD + 3-Hydroxy-OPC4-CoA <=> NADH + H+ + 3-Oxo-OPC4-CoA  (cytosol_0)
   Genes: fig|287.6646.peg.4106 or fig|287.6646.peg.3993 or fig|287.6646.peg.2132 or fig|287.6646.peg.2976 or fig|287.6646.peg.6189

3. rxn07684, EC 1.1.1.211, 1.1.1.35
   NAD + 3-Hydroxy-OPC6-CoA <=> NADH + H+ + 3-Oxo-OPC6-CoA  (cytosol_0)
   Genes: fig|287.6646.peg.3993 or fig|287.6646.peg.4106 or fig|287.6646.peg.2132 or fig|287.6646.peg.2976 or fig|287.6646.peg.6189

Subsystem: alpha-Linolenic acid metabolism